Path2Models BMID000000142168: Fatty acid elongation
Organism: Helicobacter pylori (strain Lithuania75)
1 reaction and 1 gene.
The model assigns no subsystems; reactions are grouped by the KEGG pathway of their KEGG reaction, so a group may be only a fragment of its pathway. Arrows are two-way because the pipeline did not curate directions.

1. butanoyl-CoA:acetyl-CoA C-butanoyltransferase, EC 2.3.1.155, 2.3.1.16, 2.3.1.9
   CoA + 3-oxohexanoyl-CoA <-> acetyl-CoA(4-) + butanoyl-CoA  (intracellular)
   Genes: HPLT_03445